beta-Alanine metabolism - Clostridium acetobutylicum DSM 1731
KEGG pathway cae00410
Organism: Clostridium acetobutylicum DSM 1731 (Prokaryotes > Bacteria > Clostridia > Clostridium)
The steps and any description are KEGG's general ones. This genome's genes are matched to them by orthology.
Class: Metabolism > Metabolism of other amino acids

Reactions:
  Propanoyl-CoA <=> Propenoyl-CoA. Electron-transferring flavoprotein + Propanoyl-CoA <=> Reduced electron-transferring flavoprotein + Propenoyl-CoA (R04432, EC 1.3.8.1). Catalysed by butyryl-CoA dehydrogenase: bcd (SMB_G2746).
  beta-Alanine <=> 3-Oxopropanoate. beta-Alanine + 2-Oxoglutarate <=> 3-Oxopropanoate + L-Glutamate (R00908, EC 2.6.1.19). Catalysed by 4-aminobutyrate aminotransferase / (S)-3-amino-2-methylpropionate transaminase / 5-aminovalerate transaminase: gabT (SMB_G0376), gabT (SMB_G1452).
  beta-Alanine => Pantothenate. ATP + (R)-Pantoate + beta-Alanine <=> AMP + Diphosphate + Pantothenate (R02473, EC 6.3.2.1). Catalysed by pantoate--beta-alanine ligase: panC (SMB_G2951).
  L-Aspartate => beta-Alanine. L-Aspartate <=> beta-Alanine + CO2 (R00489, EC 4.1.1.11). Catalysed by aspartate 1-decarboxylase: panD (SMB_G2952).
